Results_151012_ethanol_0.25_iMM904_NADcorrected_1127_FTHFLm (tlawrence3/Tasmanian-Devil): Nucleotide Salvage Pathway
Organism: Saccharomyces cerevisiae S288C
63 reactions and 24 genes.
The model file names no subsystems; reactions are grouped by the subsystem or pathway that their identifiers have in BiGG, VMH, KEGG or MetaCyc, so a group may be only a fragment of its pathway.

1. Adenylate kinase (R_ADK1), EC 2.7.4.3
   AMP + ATP ⇌ 2 ADP  (cytosol)
   Genes: ADK1

2. Adentylate kinase (GTP) (R_ADK3), EC 2.7.4.10, 2.7.4.4
   AMP + GTP ⇌ ADP + GDP  (cytosol)
   Genes: ADK1

3. Adentylate kinase (ITP) (R_ADK4)
   AMP + ITP ⇌ ADP + IDP  (cytosol)
   Genes: ADK1

4. Adenylate cyclase (R_ADNCYC), EC 4.6.1.1
   ATP → cAMP + Diphosphate  (cytosol)
   Genes: CYR1

5. 3',5'-cyclic-nucleotide phosphodiesterase (R_PDE1), EC 3.1.4.17, 3.1.4.53
   cAMP + H2O → AMP + H  (cytosol)
   Genes: PDE2 or PDE1

6. AMP nucleosidase (R_AMPN), EC 3.2.2.4
   AMP + H2O → Adenine + alpha D Ribose 5 phosphate  (cytosol)
   Genes: AMD1 or YBR284W or YJL070C

7. Purine-nucleoside phosphorylase (Adenosine) (R_PUNP1), EC 2.4.2.1
   Adenosine + Phosphate ⇌ Adenine + alpha D Ribose 1 phosphate  (cytosol)
   Genes: PNP1

8. Purine-nucleoside phosphorylase (Deoxyadenosine) (R_PUNP2), EC 2.4.2.1
   Deoxyadenosine + Phosphate ⇌ 2 Deoxy D ribose 1 phosphate + Adenine  (cytosol)
   Genes: PNP1

9. Deoxyuridine phosphorylase (R_DURIPP), EC 2.4.2.1, 2.4.2.2, 2.4.2.3
   Deoxyuridine + Phosphate ⇌ 2 Deoxy D ribose 1 phosphate + Uracil  (cytosol)
   Genes: PNP1

10. Purine-nucleoside phosphorylase (Deoxyguanosine) (R_PUNP4), EC 2.4.2.1, 2.4.2.4
   Deoxyguanosine + Phosphate ⇌ 2 Deoxy D ribose 1 phosphate + Guanine  (cytosol)
   Genes: PNP1

11. Purine-nucleoside phosphorylase (Deoxyinosine) (R_PUNP6), EC 2.4.2.1, 2.4.2.4
   Deoxyinosine + Phosphate ⇌ 2 Deoxy D ribose 1 phosphate + Hypoxanthine  (cytosol)
   Genes: PNP1

12. Thymidine phosphorylase (R_TMDPP), EC 2.4.2.2, 2.4.2.4
   Phosphate + Thymidine ⇌ 2 Deoxy D ribose 1 phosphate + Thymine  (cytosol)
   Genes: PNP1

13. Purine-nucleoside phosphorylase (Inosine) (R_PUNP5), EC 2.4.2.1, 2.4.2.15
   Inosine + Phosphate ⇌ Hypoxanthine + alpha D Ribose 1 phosphate  (cytosol)
   Genes: PNP1

14. Purine-nucleoside phosphorylase (Guanosine) (R_PUNP3), EC 2.4.2.1, 2.4.2.15
   Guanosine + Phosphate ⇌ Guanine + alpha D Ribose 1 phosphate  (cytosol)
   Genes: PNP1

15. Guanine deaminase (R_GUAD), EC 3.5.4.3
   Guanine + H2O + H → Ammonium + Xanthine  (cytosol)
   Genes: GUD1

16. Purine-nucleoside phosphorylase (Xanthosine) (R_PUNP7), EC 2.4.2.-, 2.4.2.1
   Phosphate + Xanthosine ⇌ alpha D Ribose 1 phosphate + Xanthine  (cytosol)
   Genes: PNP1

17. Pyrimidine-nucleoside phosphorylase (uracil) (R_PYNP2r), EC 2.4.2.2, 2.4.2.3
   Phosphate + Uridine ⇌ alpha D Ribose 1 phosphate + Uracil  (cytosol)

18. ATP diphosphohydrolase (R_ATPH1), EC 3.6.1.5
   ATP + 2 H2O → AMP + 2 H + 2 Phosphate  (cytosol)
   Genes: YND1

19. CMP nucleosidase (R_CMPN), EC 3.2.2.10
   CMP + H2O → Cytosine + alpha D Ribose 5 phosphate  (cytosol)

20. Cytosine deaminase (R_CSND), EC 3.5.4.1
   Cytosine + H2O + H → Ammonium + Uracil  (cytosol)
   Genes: FCY1

21. Cytidine deaminase (R_CYTD), EC 3.5.4.5
   Cytidine + H2O + H → Ammonium + Uridine  (cytosol)
   Genes: CDD1

22. Uridine kinase  ATPUridine (R_URIK1), EC 2.7.1.213, 2.7.1.48
   ATP + Uridine → ADP + H + UMP  (cytosol)
   Genes: URK1

23. Uridine kinase (GTP:Uridine) (R_URIK2), EC 2.7.1.48
   GTP + Uridine → GDP + H + UMP  (cytosol)
   Genes: URK1

24. Cytidine kinase (GTP) (R_CYTDK2), EC 2.7.1.213, 2.7.1.48
   Cytidine + GTP → CMP + GDP + H  (cytosol)
   Genes: URK1

25. Cytidylate kinase (CMP) (R_CYTK1), EC 2.7.4.14, 2.7.4.25
   ATP + CMP ⇌ ADP + CDP  (cytosol)

26. Nucleoside-diphosphate kinase (ATP:CDP) (R_NDPK3), EC 2.7.4.6
   ATP + CDP ⇌ ADP + CTP  (cytosol)
   Genes: YNK1

27. Ribonucleoside triphosphate reductase  CTP (R_RNTR3), EC 1.17.4.2
   CTP + Reduced_thioredoxin → dCTP + H2O + Oxidized_thioredoxin  (cytosol)
   Genes: TRX2 or TRX1

28. Nucleoside-diphosphate kinase (ATP:dCDP) (R_NDPK7), EC 2.7.4.6
   ATP + dCDP ⇌ ADP + dCTP  (cytosol)
   Genes: YNK1

29. Ribonucleoside-diphosphate reductase (CDP) (R_RNDR3), EC 1.17.4.1
   CDP + Reduced_thioredoxin → dCDP + H2O + Oxidized_thioredoxin  (cytosol)
   Genes: ((RNR1 and RNR2) and TRX1) or ((RNR1 and RNR2) and TRX2)

30. Cytidylate kinase (dCMP) (R_CYTK2), EC 2.7.4.13, 2.7.4.14, 2.7.4.25
   ATP + dCMP ⇌ ADP + dCDP  (cytosol)

31. Deoxyadenylate kinase (R_DADK), EC 2.7.4.11, 2.7.4.13, 2.7.4.3
   ATP + dAMP ⇌ ADP + dADP  (cytosol)

32. Nucleoside-diphosphate kinase (ATP:dADP) (R_NDPK8), EC 2.7.4.6
   ATP + dADP ⇌ ADP + dATP  (cytosol)
   Genes: YNK1

33. GTP diphosphohydrolase (R_GTPH1), EC 3.6.1.5
   GTP + 2 H2O → GMP + 2 H + 2 Phosphate  (cytosol)
   Genes: YND1

34. 5'-nucleotidase (GMP) (R_NTD9), EC 3.1.3.5
   GMP + H2O → Guanosine + Phosphate  (cytosol)

35. Guanosine kinase (R_GSNK), EC 2.7.1.73
   ATP + Guanosine → ADP + GMP + H  (cytosol)

36. Nucleoside diphosphatase  ADP (R_NDP1), EC 3.1.3, 3.1.3.2, 3.6.1.15
   ADP + H2O → AMP + H + Phosphate  (cytosol)
   Genes: YND1

37. Nucleoside diphosphatase  GDP (R_NDP3), EC 3.6.1.42, 3.6.1.5, 3.6.1.6
   GDP + H2O → GMP + H + Phosphate  (cytosol)
   Genes: YND1

38. Nucleoside-diphosphate kinase (ATP:GDP) (R_NDPK1), EC 2.7.4.6
   ATP + GDP ⇌ ADP + GTP  (cytosol)
   Genes: YNK1

39. Nucleoside-diphosphate kinase (ATP:UDP) (R_NDPK2), EC 2.7.4.6
   ATP + UDP ⇌ ADP + UTP  (cytosol)
   Genes: YNK1

40. 5'-nucleotidase (dCMP) (R_NTD3), EC 3.1.3.5, 3.1.3.89
   dCMP + H2O → Deoxycytidine + Phosphate  (cytosol)

41. Deoxycytidine deaminase (R_DCYTD), EC 3.5.4.5
   Deoxycytidine + H2O + H → Deoxyuridine + Ammonium  (cytosol)
   Genes: CDD1

42. Deoxyuridine kinase (ATP:Deoxyuridine) (R_DURIK1), EC 2.7.1.145, 2.7.1.21
   ATP + Deoxyuridine → ADP + dUMP + H  (cytosol)

43. 5'-nucleotidase (dUMP) (R_NTD1), EC 3.1.3.5, 3.1.3.89
   dUMP + H2O → Deoxyuridine + Phosphate  (cytosol)

44. Thymidylate synthase (R_TMDS), EC 2.1.1.45
   dUMP + 5 10 Methylenetetrahydrofolate → 7 8 Dihydrofolate + dTMP  (cytosol)
   Genes: CDC21

45. DTMP kinase (R_DTMPK), EC 2.7.4.12, 2.7.4.13, 2.7.4.9
   ATP + dTMP ⇌ ADP + dTDP  (cytosol)
   Genes: CDC8

46. Nucleoside-diphosphate kinase (ATP:dTDP) (R_NDPK4), EC 2.7.4.6
   ATP + dTDP ⇌ ADP + dTTP  (cytosol)
   Genes: YNK1

47. 5'-nucleotidase (dTMP) (R_NTD5), EC 3.1.3.35, 3.1.3.5, 3.1.3.89
   dTMP + H2O → Phosphate + Thymidine  (cytosol)

48. Thymidine kinase (ATP:thymidine) (R_TMDK1), EC 2.7.1.145, 2.7.1.21
   ATP + Thymidine → ADP + dTMP + H  (cytosol)

49. 5'-nucleotidase (dAMP) (R_NTD6), EC 3.1.3.5, 3.1.3.89
   dAMP + H2O → Deoxyadenosine + Phosphate  (cytosol)

50. 5'-nucleotidase (AMP) (R_NTD7), EC 3.1.3.5
   AMP + H2O → Adenosine + Phosphate  (cytosol)

51. Adenosine deaminase (R_ADA), EC 3.5.4.4
   Adenosine + H2O + H → Inosine + Ammonium  (cytosol)
   Genes: AAH1

52. Insosine kinase (R_INSK), EC 2.7.1.73
   ATP + Inosine → ADP + H + IMP  (cytosol)

53. 5'-nucleotidase (IMP) (R_NTD11), EC 3.1.3.5, 3.1.3.99
   H2O + IMP → Inosine + Phosphate  (cytosol)
   Genes: ISN1

54. Nucleoside-triphosphatase (GTP) (R_NTP3), EC 3.6.1.15, 3.6.1.5, 3.6.5.1
   GTP + H2O → GDP + H + Phosphate  (cytosol)

55. Ribonucleoside-diphosphate reductase (ADP) (R_RNDR1), EC 1.17.4.1
   ADP + Reduced_thioredoxin → dADP + H2O + Oxidized_thioredoxin  (cytosol)
   Genes: ((RNR3 and RNR2) and TRX1) or ((RNR3 and RNR2) and TRX2) or ((RNR1 and RNR2) and TRX1) or ((RNR1 and RNR2) and TRX2)

56. Ribonucleoside-diphosphate reductase (GDP) (R_RNDR2), EC 1.17.4.1
   GDP + Reduced_thioredoxin → dGDP + H2O + Oxidized_thioredoxin  (cytosol)
   Genes: ((RNR1 and RNR2) and TRX1) or ((RNR1 and RNR2) and TRX2)

57. Deoxyguanylate kinase (dGMP:ATP) (R_DGK1), EC 2.7.4.12, 2.7.4.13, 2.7.4.8
   ATP + dGMP ⇌ ADP + dGDP  (cytosol)
   Genes: GUK1

58. Nucleoside diphosphatase  dGDP (R_NDP4), EC 3.1.3.5, 3.6.1.6
   dGDP + H2O → dGMP + H + Phosphate  (cytosol)

59. 5'-nucleotidase (dGMP) (R_NTD8), EC 3.1.3.5, 3.1.3.89
   dGMP + H2O → Deoxyguanosine + Phosphate  (cytosol)

60. Nucleoside-diphosphate kinase (ATP:dGDP) (R_NDPK5), EC 2.7.4.6
   ATP + dGDP ⇌ ADP + dGTP  (cytosol)
   Genes: YNK1

61. Nucleoside triphosphatase  dGTP (R_NTP4), EC 3.6.1, 3.6.1.15
   dGTP + H2O → dGDP + H + Phosphate  (cytosol)

62. Ribonucleoside triphosphate reductase  ATP (R_RNTR1), EC 1.17.4.2
   ATP + Reduced_thioredoxin → dATP + H2O + Oxidized_thioredoxin  (cytosol)
   Genes: TRX1 or TRX2

63. Ribonucleoside triphosphate reductase  GTP (R_RNTR2), EC 1.17.4.2
   GTP + Reduced_thioredoxin → dGTP + H2O + Oxidized_thioredoxin  (cytosol)
   Genes: TRX1 or TRX2